Results_151012_glucose_0.25_iMM904_NADcorrected_1127_FTHFLm_YPD_g_m_n_c (tlawrence3/Tasmanian-Devil): Fatty acid biosynthesis
Organism: Saccharomyces cerevisiae S288C
8 reactions and 9 genes.
The model file names no subsystems; reactions are grouped by the subsystem or pathway that their identifiers have in BiGG, VMH, KEGG or MetaCyc, so a group may be only a fragment of its pathway.

1. Acetyl CoA ACP transacylase, EC 2.3.1.-, 2.3.1.179, 2.3.1.180
   Acetyl_CoA <-> Acetyl_ACP + Coenzyme_A  (mitochondrion)
   Genes: ACP1 and CEM1 and HTD2 and MCT1 and ETR1 and OAR1

2. Fatty acyl ACP synthase  n C80ACP   mitochondrial  lumped reaction
   Acetyl_ACP + 3 Malonyl acyl carrier protein -> 3 CO2 + Octanoyl ACP n C80ACP  (mitochondrion)
   Genes: ACP1 and CEM1 and HTD2 and MCT1 and ETR1 and OAR1

3. Fatty acyl ACP synthase  n C100ACP   mitochondrial
   Malonyl acyl carrier protein + Octanoyl ACP n C80ACP -> CO2 + Decanoyl ACP n C100ACP  (mitochondrion)
   Genes: ACP1 and CEM1 and HTD2 and MCT1 and ETR1 and OAR1

4. Fatty acyl ACP synthase  n C120ACP   mitochondrial
   Decanoyl ACP n C100ACP + Malonyl acyl carrier protein -> CO2 + Dodecanoyl ACP n C120ACP  (mitochondrion)
   Genes: ACP1 and CEM1 and HTD2 and MCT1 and ETR1 and OAR1

5. Fatty acyl ACP synthase  n C140ACP   mitochondrial
   Dodecanoyl ACP n C120ACP + Malonyl acyl carrier protein -> CO2 + Myristoyl ACP n C140ACP  (mitochondrion)
   Genes: ACP1 and CEM1 and HTD2 and MCT1 and ETR1 and OAR1

6. Fatty acyl ACP synthase  n C160ACP   mitochondrial
   Malonyl acyl carrier protein + Myristoyl ACP n C140ACP -> CO2 + Palmitoyl ACP n C160ACP  (mitochondrion)
   Genes: ACP1 and CEM1 and HTD2 and MCT1 and ETR1 and OAR1

7. Oleoyl CoA desaturase  n C181CoA   n C182CoA
   Octadecenoyl CoA n C181CoA -> Octadecynoyl CoA n C182CoA  (cytosol)

8. Fatty acid  CoA ligase  octadecynoate
   Coenzyme_A + octadecadienoate n C182 <-> Octadecynoyl CoA n C182CoA  (cytosol)
   Genes: FAA1 or FAA4 or FAA3